Methionine metabolism in Acinetobacter baumannii strain 470.3357
Subsystem of iCN718 strain model 470.3357, a genome-scale metabolic model of Acinetobacter baumannii strain 470.3357. It holds 11 reactions and 11 genes.

- L-Cystathionine + H2O → L-Homocysteine + Ammonium + Pyruvate in the cytosol. Cystathionine b-lyase (EC 4.4.1.8), encoded by ABAYE0405.
- 5-Methyltetrahydrofolate + L-Homocysteine ⇌ H+ + L-Methionine + 5,6,7,8-Tetrahydrofolate in the cytosol. Methionine synthase (EC 2.1.1.13), encoded by ABAYE2822.
- ATP C10H12N5O13P3 + L-Methionine + TRNA(Met) → AMP C10H12N5O7P + L-Methionyl-tRNA (Met) + Diphosphate in the cytosol. Methionyl-tRNA synthetase (EC 6.1.1.10), encoded by metG [ABAYE3031].
- 10-Formyltetrahydrofolate + L-Methionyl-tRNA (Met) → N-Formylmethionyl-tRNA + H+ + 5,6,7,8-Tetrahydrofolate in the cytosol. Methionyl-tRNA formyltransferase (EC 2.1.2.9), encoded by ABAYE0022.
- ATP C10H12N5O13P3 + H2O + L-Methionine → S-Adenosyl-L-methionine + Phosphate + Diphosphate in the cytosol. Methionine adenosyltransferase (EC 2.5.1.6), encoded by ABAYE2118.
- H+ + L-Homocysteine + 5 Methyltetrahydropteroyltri L glutamate C25H36N8O12 ⇌ Tetrahydropteroyltri L glutamate C24H34N8O12 + L-Methionine in the cytosol. MS_1, encoded by glyA [ABAYE1171].
- Hydrogen sulfide + O-Succinyl-L-homoserine ⇌ L-Homocysteine + Succinate in the cytosol. O succinylhomoserine lyase  H2S (EC 2.5.1.-, 2.5.1.48), encoded by ABAYE1970.
- O Acetyl L homoserine C6H11NO4 + Hydrogen sulfide ⇌ Acetate + L-Homocysteine in the cytosol. O-aceytlhomoserine thiol lyase, encoded by ABAYE0264.
- O Acetyl L homoserine C6H11NO4 + Reduced thioredoxin + Thiosulfate ⇌ Acetate + H+ + L-Homocysteine + Sulfite + Oxidized thioredoxin in the cytosol. HCYSS2, encoded by ABAYE0264.
- S-Adenosyl-L-homocysteine + H2O ⇌ Adenine + S-Ribosyl-L-homocysteine in the cytosol. S-adenosylhomocysteine nucleosidase (EC 3.2.2.9), encoded by ABAYE3028 or ABAYE3846.
- Acetyl-CoA + L-Homoserine ⇌ O Acetyl L homoserine C6H11NO4 + CoA in the cytosol. Homoserine O trans acetylase (EC 2.3.1.31), encoded by ABAYE3293.